Reactions with no subsystem in Saccharomyces cerevisiae S288C (part 3 of 84)
Subsystem of RBA model of The Consensus Genome-Scale Metabolic Model of Yeast (SchubertP/DeleteriousGenes), a genome-scale metabolic model of Saccharomyces cerevisiae S288C. It holds 5178 reactions and 1384 genes.

reaction | equation | compartment | EC | gene rule | PMID
PROD_YBL045C: production reaction for YBL045C (µmol) | 0.038 Ala-tRNA(Ala) [cytoplasm] + 0.914 GTP [cytoplasm] + 1.828 H2O [cytoplasm] + 0.001 Cys-tRNA(Cys) [cytoplasm] + 0.022 Asp-tRNA(Asp) [cytoplasm] + 0.025 Glu-tRNA(Glu) [cytoplasm] + 0.02 Phe-tRNA(Phe) [cytoplasm] + 0.026 Gly-tRNA(Gly) [cytoplasm] + 0.009 His-tRNA(His) [cytoplasm] + 0.021 Ile-tRNA(Ile) [cytoplasm] + 0.031 Lys-tRNA(Lys) [cytoplasm] + 0.053 Leu-tRNA(Leu) [cytoplasm] + 0.006 Met-tRNA(Met) [cytoplasm] + 0.036 Asn-tRNA(Asn) [cytoplasm] + 0.013 Pro-tRNA(Pro) [cytoplasm] + 0.019 Gln-tRNA(Gln) [cytoplasm] + 0.015 Arg-tRNA(Arg) [cytoplasm] + 0.047 Ser-tRNA(Ser) [cytoplasm] + 0.027 Thr-tRNA(Thr) [cytoplasm] + 0.033 Val-tRNA(Val) [cytoplasm] + 0.007 Trp-tRNA(Trp) [cytoplasm] + 0.008 Tyr-tRNA(Tyr) [cytoplasm] + 0.914 ATP [cytoplasm] + 0.457 ATP [mitochondrion] + 0.457 H2O [mitochondrion] → 0.038 tRNA(Ala) [cytoplasm] + 0.914 GDP [cytoplasm] + 1.828 phosphate [cytoplasm] + 2.285 H+ [cytoplasm] + 0.001 tRNA(Cys) [cytoplasm] + 0.022 tRNA(Asp) [cytoplasm] + 0.025 tRNA(Glu) [cytoplasm] + 0.02 tRNA(Phe) [cytoplasm] + 0.026 tRNA(Gly) [cytoplasm] + 0.009 tRNA(His) [cytoplasm] + 0.021 tRNA(Ile) [cytoplasm] + 0.031 tRNA(Lys) [cytoplasm] + 0.053 tRNA(Leu) [cytoplasm] + 0.006 tRNA(Met) [cytoplasm] + 0.036 tRNA(Asn) [cytoplasm] + 0.013 tRNA(Pro) [cytoplasm] + 0.019 tRNA(Gln) [cytoplasm] + 0.015 tRNA(Arg) [cytoplasm] + 0.047 tRNA(Ser) [cytoplasm] + 0.027 tRNA(Thr) [cytoplasm] + 0.033 tRNA(Val) [cytoplasm] + 0.007 tRNA(Trp) [cytoplasm] + 0.008 tRNA(Tyr) [cytoplasm] + 0.457 capacity pm_translation [cytoplasm] + 0.914 ADP [cytoplasm] + 0.02285 capacity pm_folding [cytoplasm] + 0.02285 capacity pm_tom_translocation [cytoplasm] + 0.457 ADP [mitochondrion] + 0.457 phosphate [mitochondrion] + 0.457 H+ [mitochondrion] + 0.02285 capacity pm_tim22_translocation [cytoplasm] + macromolecule YBL045C (P07256) [mitochondrial membrane] | several | - | - | -
V_EC_CYOR_u6m: CYOR_u6m_enzyme concentration (µmol) | 2 macromolecule Q0105 (P00163) [mitochondrial membrane] + 2 macromolecule YBL045C (P07256) [mitochondrial membrane] + 2 macromolecule YDR529C (P00128) [mitochondrial membrane] + 2 macromolecule YEL024W (P08067) [mitochondrial membrane] + 2 macromolecule YFR033C (P00127) [mitochondrial membrane] + 2 macromolecule YGR183C (P22289) [mitochondrial membrane] + 2 macromolecule YHR001W-A (P37299) [mitochondrial membrane] + 2 macromolecule YJL166W (P08525) [mitochondrial membrane] + 2 macromolecule YOR065W (P07143) [mitochondrial membrane] + 2 macromolecule YPR191W (P07257) [mitochondrial membrane] + 162.156 fwd efficiency CYOR_u6m_enzyme [cytoplasm] → 4.49 compartment density for mm [mitochondrial membrane] + 4.49 compartment density for cell [cell] | several | - | COB and COR1 and QCR7 and RIP1 and QCR6 and QCR9 and QCR10 and QCR8 and CYT1 and QCR2 | -
PROD_YBL064C: production reaction for YBL064C (µmol) | 0.017 Ala-tRNA(Ala) [cytoplasm] + 0.522 GTP [cytoplasm] + 1.044 H2O [cytoplasm] + 0.003 Cys-tRNA(Cys) [cytoplasm] + 0.02 Asp-tRNA(Asp) [cytoplasm] + 0.011 Glu-tRNA(Glu) [cytoplasm] + 0.018 Phe-tRNA(Phe) [cytoplasm] + 0.011 Gly-tRNA(Gly) [cytoplasm] + 0.003 His-tRNA(His) [cytoplasm] + 0.02 Ile-tRNA(Ile) [cytoplasm] + 0.025 Lys-tRNA(Lys) [cytoplasm] + 0.017 Leu-tRNA(Leu) [cytoplasm] + 0.002 Met-tRNA(Met) [cytoplasm] + 0.012 Asn-tRNA(Asn) [cytoplasm] + 0.015 Pro-tRNA(Pro) [cytoplasm] + 0.011 Gln-tRNA(Gln) [cytoplasm] + 0.011 Arg-tRNA(Arg) [cytoplasm] + 0.017 Ser-tRNA(Ser) [cytoplasm] + 0.018 Thr-tRNA(Thr) [cytoplasm] + 0.021 Val-tRNA(Val) [cytoplasm] + 0.004 Trp-tRNA(Trp) [cytoplasm] + 0.005 Tyr-tRNA(Tyr) [cytoplasm] + 0.522 ATP [cytoplasm] + 0.261 ATP [mitochondrion] + 0.261 H2O [mitochondrion] → 0.017 tRNA(Ala) [cytoplasm] + 0.522 GDP [cytoplasm] + 1.044 phosphate [cytoplasm] + 1.305 H+ [cytoplasm] + 0.003 tRNA(Cys) [cytoplasm] + 0.02 tRNA(Asp) [cytoplasm] + 0.011 tRNA(Glu) [cytoplasm] + 0.018 tRNA(Phe) [cytoplasm] + 0.011 tRNA(Gly) [cytoplasm] + 0.003 tRNA(His) [cytoplasm] + 0.02 tRNA(Ile) [cytoplasm] + 0.025 tRNA(Lys) [cytoplasm] + 0.017 tRNA(Leu) [cytoplasm] + 0.002 tRNA(Met) [cytoplasm] + 0.012 tRNA(Asn) [cytoplasm] + 0.015 tRNA(Pro) [cytoplasm] + 0.011 tRNA(Gln) [cytoplasm] + 0.011 tRNA(Arg) [cytoplasm] + 0.017 tRNA(Ser) [cytoplasm] + 0.018 tRNA(Thr) [cytoplasm] + 0.021 tRNA(Val) [cytoplasm] + 0.004 tRNA(Trp) [cytoplasm] + 0.005 tRNA(Tyr) [cytoplasm] + 0.261 capacity pm_translation [cytoplasm] + 0.522 ADP [cytoplasm] + 0.01305 capacity pm_folding [cytoplasm] + 0.01305 capacity pm_tom_translocation [cytoplasm] + 0.261 ADP [mitochondrion] + 0.261 phosphate [mitochondrion] + 0.261 H+ [mitochondrion] + 0.01305 capacity pm_tim23_translocation [cytoplasm] + macromolecule YBL064C (P34227) [mitochondrion] | several | - | - | -
V_EC_THIORDXm: THIORDXm_enzyme concentration (µmol) | macromolecule YBL064C (P34227) [mitochondrion] + 29.088 fwd efficiency THIORDXm_enzyme [cytoplasm] → 0.261 compartment density for m [mitochondrion] + 0.261 compartment density for cell [cell] | several | - | PRX1 | -
PROD_YBL068W: production reaction for YBL068W (µmol) | 0.031 Ala-tRNA(Ala) + 0.652 GTP + 0.978 H2O + 0.005 Cys-tRNA(Cys) + 0.024 Asp-tRNA(Asp) + 0.017 Glu-tRNA(Glu) + 0.009 Phe-tRNA(Phe) + 0.016 Gly-tRNA(Gly) + 0.01 His-tRNA(His) + 0.029 Ile-tRNA(Ile) + 0.021 Lys-tRNA(Lys) + 0.032 Leu-tRNA(Leu) + 0.007 Met-tRNA(Met) + 0.016 Asn-tRNA(Asn) + 0.012 Pro-tRNA(Pro) + 0.01 Gln-tRNA(Gln) + 0.014 Arg-tRNA(Arg) + 0.023 Ser-tRNA(Ser) + 0.019 Thr-tRNA(Thr) + 0.024 Val-tRNA(Val) + 0.007 Tyr-tRNA(Tyr) + 0.326 ATP → 0.031 tRNA(Ala) + 0.652 GDP + 0.978 phosphate + 1.304 H+ + 0.005 tRNA(Cys) + 0.024 tRNA(Asp) + 0.017 tRNA(Glu) + 0.009 tRNA(Phe) + 0.016 tRNA(Gly) + 0.01 tRNA(His) + 0.029 tRNA(Ile) + 0.021 tRNA(Lys) + 0.032 tRNA(Leu) + 0.007 tRNA(Met) + 0.016 tRNA(Asn) + 0.012 tRNA(Pro) + 0.01 tRNA(Gln) + 0.014 tRNA(Arg) + 0.023 tRNA(Ser) + 0.019 tRNA(Thr) + 0.024 tRNA(Val) + 0.007 tRNA(Tyr) + 0.326 capacity pm_translation + 0.326 ADP + 0.0163 capacity pm_folding + macromolecule YBL068W (P38063) | cytoplasm | - | - | -
V_EC_PRPPS_iso2: PRPPS_iso2_enzyme concentration (µmol) | macromolecule YBL068W (P38063) [cytoplasm] + macromolecule YOL061W (Q12265) [cytoplasm] + 40.99 fwd efficiency PRPPS_iso2_enzyme [cytoplasm] → 0.822 compartment density for c [cytoplasm] + 0.822 compartment density for cell [cell] | several | - | PRS4 and PRS5 | -
V_EC_PRPPS_iso1: PRPPS_iso1_enzyme concentration (µmol) | macromolecule YBL068W (P38063) [cytoplasm] + macromolecule YKL181W (P32895) [cytoplasm] + 52.1181 fwd efficiency PRPPS_iso1_enzyme [cytoplasm] → 0.753 compartment density for c [cytoplasm] + 0.753 compartment density for cell [cell] | several | - | PRS4 and PRS1 | -
PROD_YBL072C: production reaction for YBL072C (µmol) | 0.023 Ala-tRNA(Ala) + 0.4 GTP + 0.6 H2O + 0.002 Cys-tRNA(Cys) + 0.003 Asp-tRNA(Asp) + 0.014 Glu-tRNA(Glu) + 0.007 Phe-tRNA(Phe) + 0.016 Gly-tRNA(Gly) + 0.004 His-tRNA(His) + 0.011 Ile-tRNA(Ile) + 0.022 Lys-tRNA(Lys) + 0.01 Leu-tRNA(Leu) + 0.001 Met-tRNA(Met) + 0.008 Asn-tRNA(Asn) + 0.004 Pro-tRNA(Pro) + 0.007 Gln-tRNA(Gln) + 0.022 Arg-tRNA(Arg) + 0.017 Ser-tRNA(Ser) + 0.012 Thr-tRNA(Thr) + 0.008 Val-tRNA(Val) + 0.003 Trp-tRNA(Trp) + 0.006 Tyr-tRNA(Tyr) + 0.2 ATP → 0.023 tRNA(Ala) + 0.4 GDP + 0.6 phosphate + 0.8 H+ + 0.002 tRNA(Cys) + 0.003 tRNA(Asp) + 0.014 tRNA(Glu) + 0.007 tRNA(Phe) + 0.016 tRNA(Gly) + 0.004 tRNA(His) + 0.011 tRNA(Ile) + 0.022 tRNA(Lys) + 0.01 tRNA(Leu) + 0.001 tRNA(Met) + 0.008 tRNA(Asn) + 0.004 tRNA(Pro) + 0.007 tRNA(Gln) + 0.022 tRNA(Arg) + 0.017 tRNA(Ser) + 0.012 tRNA(Thr) + 0.008 tRNA(Val) + 0.003 tRNA(Trp) + 0.006 tRNA(Tyr) + 0.2 capacity pm_translation + 0.2 ADP + 0.01 capacity pm_folding + macromolecule YBL072C (P0CX39) | cytoplasm | - | - | -
PROD_YBL076C: production reaction for YBL076C (µmol) | 0.056 Ala-tRNA(Ala) + 2.144 GTP + 3.216 H2O + 0.009 Cys-tRNA(Cys) + 0.078 Asp-tRNA(Asp) + 0.079 Glu-tRNA(Glu) + 0.053 Phe-tRNA(Phe) + 0.057 Gly-tRNA(Gly) + 0.02 His-tRNA(His) + 0.067 Ile-tRNA(Ile) + 0.093 Lys-tRNA(Lys) + 0.099 Leu-tRNA(Leu) + 0.018 Met-tRNA(Met) + 0.046 Asn-tRNA(Asn) + 0.045 Pro-tRNA(Pro) + 0.024 Gln-tRNA(Gln) + 0.046 Arg-tRNA(Arg) + 0.071 Ser-tRNA(Ser) + 0.058 Thr-tRNA(Thr) + 0.084 Val-tRNA(Val) + 0.022 Trp-tRNA(Trp) + 0.047 Tyr-tRNA(Tyr) + 1.072 ATP → 0.056 tRNA(Ala) + 2.144 GDP + 3.216 phosphate + 4.288 H+ + 0.009 tRNA(Cys) + 0.078 tRNA(Asp) + 0.079 tRNA(Glu) + 0.053 tRNA(Phe) + 0.057 tRNA(Gly) + 0.02 tRNA(His) + 0.067 tRNA(Ile) + 0.093 tRNA(Lys) + 0.099 tRNA(Leu) + 0.018 tRNA(Met) + 0.046 tRNA(Asn) + 0.045 tRNA(Pro) + 0.024 tRNA(Gln) + 0.046 tRNA(Arg) + 0.071 tRNA(Ser) + 0.058 tRNA(Thr) + 0.084 tRNA(Val) + 0.022 tRNA(Trp) + 0.047 tRNA(Tyr) + 1.072 capacity pm_translation + 1.072 ADP + 0.0536 capacity pm_folding + macromolecule YBL076C (P09436) | cytoplasm | - | - | -
V_EC_ILETRS: ILETRS_enzyme concentration (µmol) | macromolecule YBL076C (P09436) [cytoplasm] + 23.7745 fwd efficiency ILETRS_enzyme [cytoplasm] → 1.072 compartment density for c [cytoplasm] + 1.072 compartment density for cell [cell] | several | - | ILS1 | -
PROD_YBL080C: production reaction for YBL080C (µmol) | 0.029 Ala-tRNA(Ala) [cytoplasm] + 1.082 GTP [cytoplasm] + 2.164 H2O [cytoplasm] + 0.003 Cys-tRNA(Cys) [cytoplasm] + 0.032 Asp-tRNA(Asp) [cytoplasm] + 0.033 Glu-tRNA(Glu) [cytoplasm] + 0.022 Phe-tRNA(Phe) [cytoplasm] + 0.024 Gly-tRNA(Gly) [cytoplasm] + 0.016 His-tRNA(His) [cytoplasm] + 0.041 Ile-tRNA(Ile) [cytoplasm] + 0.04 Lys-tRNA(Lys) [cytoplasm] + 0.065 Leu-tRNA(Leu) [cytoplasm] + 0.012 Met-tRNA(Met) [cytoplasm] + 0.03 Asn-tRNA(Asn) [cytoplasm] + 0.025 Pro-tRNA(Pro) [cytoplasm] + 0.029 Gln-tRNA(Gln) [cytoplasm] + 0.025 Arg-tRNA(Arg) [cytoplasm] + 0.041 Ser-tRNA(Ser) [cytoplasm] + 0.028 Thr-tRNA(Thr) [cytoplasm] + 0.022 Val-tRNA(Val) [cytoplasm] + 0.003 Trp-tRNA(Trp) [cytoplasm] + 0.021 Tyr-tRNA(Tyr) [cytoplasm] + 1.082 ATP [cytoplasm] + 0.541 ATP [mitochondrion] + 0.541 H2O [mitochondrion] → 0.029 tRNA(Ala) [cytoplasm] + 1.082 GDP [cytoplasm] + 2.164 phosphate [cytoplasm] + 2.705 H+ [cytoplasm] + 0.003 tRNA(Cys) [cytoplasm] + 0.032 tRNA(Asp) [cytoplasm] + 0.033 tRNA(Glu) [cytoplasm] + 0.022 tRNA(Phe) [cytoplasm] + 0.024 tRNA(Gly) [cytoplasm] + 0.016 tRNA(His) [cytoplasm] + 0.041 tRNA(Ile) [cytoplasm] + 0.04 tRNA(Lys) [cytoplasm] + 0.065 tRNA(Leu) [cytoplasm] + 0.012 tRNA(Met) [cytoplasm] + 0.03 tRNA(Asn) [cytoplasm] + 0.025 tRNA(Pro) [cytoplasm] + 0.029 tRNA(Gln) [cytoplasm] + 0.025 tRNA(Arg) [cytoplasm] + 0.041 tRNA(Ser) [cytoplasm] + 0.028 tRNA(Thr) [cytoplasm] + 0.022 tRNA(Val) [cytoplasm] + 0.003 tRNA(Trp) [cytoplasm] + 0.021 tRNA(Tyr) [cytoplasm] + 0.541 capacity pm_translation [cytoplasm] + 1.082 ADP [cytoplasm] + 0.02705 capacity pm_folding [cytoplasm] + 0.02705 capacity pm_tom_translocation [cytoplasm] + 0.541 ADP [mitochondrion] + 0.541 phosphate [mitochondrion] + 0.541 H+ [mitochondrion] + 0.02705 capacity pm_tim23_translocation [cytoplasm] + macromolecule YBL080C (P33893) [mitochondrion] | several | - | - | -
V_EC_GLUTRA: GLUTRA_enzyme concentration (µmol) | macromolecule YBL080C (P33893) [mitochondrion] + 7.506 fwd efficiency GLUTRA_enzyme [cytoplasm] → 0.541 compartment density for m [mitochondrion] + 0.541 compartment density for cell [cell] | several | - | PET112 | -
PROD_YBL082C: production reaction for YBL082C (µmol) | 0.032 Ala-tRNA(Ala) [cytoplasm] + 0.916 GTP [cytoplasm] + 1.374 H2O [cytoplasm] + 0.01 Cys-tRNA(Cys) [cytoplasm] + 0.014 Asp-tRNA(Asp) [cytoplasm] + 0.013 Glu-tRNA(Glu) [cytoplasm] + 0.025 Phe-tRNA(Phe) [cytoplasm] + 0.016 Gly-tRNA(Gly) [cytoplasm] + 0.013 His-tRNA(His) [cytoplasm] + 0.028 Ile-tRNA(Ile) [cytoplasm] + 0.02 Lys-tRNA(Lys) [cytoplasm] + 0.074 Leu-tRNA(Leu) [cytoplasm] + 0.021 Met-tRNA(Met) [cytoplasm] + 0.016 Asn-tRNA(Asn) [cytoplasm] + 0.022 Pro-tRNA(Pro) [cytoplasm] + 0.019 Gln-tRNA(Gln) [cytoplasm] + 0.018 Arg-tRNA(Arg) [cytoplasm] + 0.031 Ser-tRNA(Ser) [cytoplasm] + 0.019 Thr-tRNA(Thr) [cytoplasm] + 0.032 Val-tRNA(Val) [cytoplasm] + 0.013 Trp-tRNA(Trp) [cytoplasm] + 0.022 Tyr-tRNA(Tyr) [cytoplasm] + 0.458 ATP [cytoplasm] → 0.032 tRNA(Ala) [cytoplasm] + 0.916 GDP [cytoplasm] + 1.374 phosphate [cytoplasm] + 1.832 H+ [cytoplasm] + 0.01 tRNA(Cys) [cytoplasm] + 0.014 tRNA(Asp) [cytoplasm] + 0.013 tRNA(Glu) [cytoplasm] + 0.025 tRNA(Phe) [cytoplasm] + 0.016 tRNA(Gly) [cytoplasm] + 0.013 tRNA(His) [cytoplasm] + 0.028 tRNA(Ile) [cytoplasm] + 0.02 tRNA(Lys) [cytoplasm] + 0.074 tRNA(Leu) [cytoplasm] + 0.021 tRNA(Met) [cytoplasm] + 0.016 tRNA(Asn) [cytoplasm] + 0.022 tRNA(Pro) [cytoplasm] + 0.019 tRNA(Gln) [cytoplasm] + 0.018 tRNA(Arg) [cytoplasm] + 0.031 tRNA(Ser) [cytoplasm] + 0.019 tRNA(Thr) [cytoplasm] + 0.032 tRNA(Val) [cytoplasm] + 0.013 tRNA(Trp) [cytoplasm] + 0.022 tRNA(Tyr) [cytoplasm] + 0.458 capacity pm_translation [cytoplasm] + 0.458 ADP [cytoplasm] + 0.0229 capacity pm_folding [cytoplasm] + macromolecule YBL082C (P38179) [endoplasmic reticulum] | several | - | - | -
V_EC_NGLYCMT6: NGLYCMT6_enzyme concentration (µmol) | macromolecule YBL082C (P38179) [endoplasmic reticulum] + 15.966 fwd efficiency NGLYCMT6_enzyme [cytoplasm] → 0.458 compartment density for er [endoplasmic reticulum] + 0.458 compartment density for cell [cell] | several | - | ALG3 | -
PROD_YBL087C: production reaction for YBL087C (µmol) | 0.015 Ala-tRNA(Ala) + 0.274 GTP + 0.411 H2O + 0.002 Cys-tRNA(Cys) + 0.005 Asp-tRNA(Asp) + 0.004 Glu-tRNA(Glu) + 0.003 Phe-tRNA(Phe) + 0.017 Gly-tRNA(Gly) + 0.007 Ile-tRNA(Ile) + 0.011 Lys-tRNA(Lys) + 0.009 Leu-tRNA(Leu) + 0.006 Met-tRNA(Met) + 0.008 Asn-tRNA(Asn) + 0.007 Pro-tRNA(Pro) + 0.002 Gln-tRNA(Gln) + 0.01 Arg-tRNA(Arg) + 0.01 Ser-tRNA(Ser) + 0.003 Thr-tRNA(Thr) + 0.014 Val-tRNA(Val) + 0.002 Trp-tRNA(Trp) + 0.002 Tyr-tRNA(Tyr) + 0.137 ATP → 0.015 tRNA(Ala) + 0.274 GDP + 0.411 phosphate + 0.548 H+ + 0.002 tRNA(Cys) + 0.005 tRNA(Asp) + 0.004 tRNA(Glu) + 0.003 tRNA(Phe) + 0.017 tRNA(Gly) + 0.007 tRNA(Ile) + 0.011 tRNA(Lys) + 0.009 tRNA(Leu) + 0.006 tRNA(Met) + 0.008 tRNA(Asn) + 0.007 tRNA(Pro) + 0.002 tRNA(Gln) + 0.01 tRNA(Arg) + 0.01 tRNA(Ser) + 0.003 tRNA(Thr) + 0.014 tRNA(Val) + 0.002 tRNA(Trp) + 0.002 tRNA(Tyr) + 0.137 capacity pm_translation + 0.137 ADP + 0.00685 capacity pm_folding + macromolecule YBL087C (P0CX41) | cytoplasm | - | - | -
PROD_YBL090W: production reaction for YBL090W (µmol) | 0.009 Ala-tRNA(Ala) [cytoplasm] + 0.354 GTP [cytoplasm] + 0.708 H2O [cytoplasm] + 0.001 Cys-tRNA(Cys) [cytoplasm] + 0.009 Asp-tRNA(Asp) [cytoplasm] + 0.01 Glu-tRNA(Glu) [cytoplasm] + 0.007 Phe-tRNA(Phe) [cytoplasm] + 0.009 Gly-tRNA(Gly) [cytoplasm] + 0.001 His-tRNA(His) [cytoplasm] + 0.016 Ile-tRNA(Ile) [cytoplasm] + 0.018 Lys-tRNA(Lys) [cytoplasm] + 0.013 Leu-tRNA(Leu) [cytoplasm] + 0.009 Met-tRNA(Met) [cytoplasm] + 0.013 Asn-tRNA(Asn) [cytoplasm] + 0.005 Pro-tRNA(Pro) [cytoplasm] + 0.008 Gln-tRNA(Gln) [cytoplasm] + 0.019 Arg-tRNA(Arg) [cytoplasm] + 0.018 Ser-tRNA(Ser) [cytoplasm] + 0.005 Thr-tRNA(Thr) [cytoplasm] + 0.005 Val-tRNA(Val) [cytoplasm] + 0.002 Tyr-tRNA(Tyr) [cytoplasm] + 0.354 ATP [cytoplasm] + 0.177 ATP [mitochondrion] + 0.177 H2O [mitochondrion] → 0.009 tRNA(Ala) [cytoplasm] + 0.354 GDP [cytoplasm] + 0.708 phosphate [cytoplasm] + 0.885 H+ [cytoplasm] + 0.001 tRNA(Cys) [cytoplasm] + 0.009 tRNA(Asp) [cytoplasm] + 0.01 tRNA(Glu) [cytoplasm] + 0.007 tRNA(Phe) [cytoplasm] + 0.009 tRNA(Gly) [cytoplasm] + 0.001 tRNA(His) [cytoplasm] + 0.016 tRNA(Ile) [cytoplasm] + 0.018 tRNA(Lys) [cytoplasm] + 0.013 tRNA(Leu) [cytoplasm] + 0.009 tRNA(Met) [cytoplasm] + 0.013 tRNA(Asn) [cytoplasm] + 0.005 tRNA(Pro) [cytoplasm] + 0.008 tRNA(Gln) [cytoplasm] + 0.019 tRNA(Arg) [cytoplasm] + 0.018 tRNA(Ser) [cytoplasm] + 0.005 tRNA(Thr) [cytoplasm] + 0.005 tRNA(Val) [cytoplasm] + 0.002 tRNA(Tyr) [cytoplasm] + 0.177 capacity pm_translation [cytoplasm] + 0.354 ADP [cytoplasm] + 0.00885 capacity pm_folding [cytoplasm] + 0.00885 capacity pm_tom_translocation [cytoplasm] + 0.177 ADP [mitochondrion] + 0.177 phosphate [mitochondrion] + 0.177 H+ [mitochondrion] + 0.00885 capacity pm_tim23_translocation [cytoplasm] + macromolecule YBL090W (P38175) [mitochondrion] | several | - | - | -
PROD_YBL091C: production reaction for YBL091C (µmol) | 0.029 Ala-tRNA(Ala) [cytoplasm] + 0.842 GTP [cytoplasm] + 1.263 H2O [cytoplasm] + 0.004 Cys-tRNA(Cys) [cytoplasm] + 0.033 Asp-tRNA(Asp) [cytoplasm] + 0.035 Glu-tRNA(Glu) [cytoplasm] + 0.012 Phe-tRNA(Phe) [cytoplasm] + 0.031 Gly-tRNA(Gly) [cytoplasm] + 0.014 His-tRNA(His) [cytoplasm] + 0.022 Ile-tRNA(Ile) [cytoplasm] + 0.037 Lys-tRNA(Lys) [cytoplasm] + 0.031 Leu-tRNA(Leu) [cytoplasm] + 0.01 Met-tRNA(Met) [cytoplasm] + 0.022 Asn-tRNA(Asn) [cytoplasm] + 0.017 Pro-tRNA(Pro) [cytoplasm] + 0.014 Gln-tRNA(Gln) [cytoplasm] + 0.021 Arg-tRNA(Arg) [cytoplasm] + 0.019 Ser-tRNA(Ser) [cytoplasm] + 0.024 Thr-tRNA(Thr) [cytoplasm] + 0.026 Val-tRNA(Val) [cytoplasm] + 0.002 Trp-tRNA(Trp) [cytoplasm] + 0.018 Tyr-tRNA(Tyr) [cytoplasm] + 0.002 Mg(2+) [cytoplasm] + 0.421 ATP [cytoplasm] → 0.029 tRNA(Ala) [cytoplasm] + 0.842 GDP [cytoplasm] + 1.263 phosphate [cytoplasm] + 1.684 H+ [cytoplasm] + 0.004 tRNA(Cys) [cytoplasm] + 0.033 tRNA(Asp) [cytoplasm] + 0.035 tRNA(Glu) [cytoplasm] + 0.012 tRNA(Phe) [cytoplasm] + 0.031 tRNA(Gly) [cytoplasm] + 0.014 tRNA(His) [cytoplasm] + 0.022 tRNA(Ile) [cytoplasm] + 0.037 tRNA(Lys) [cytoplasm] + 0.031 tRNA(Leu) [cytoplasm] + 0.01 tRNA(Met) [cytoplasm] + 0.022 tRNA(Asn) [cytoplasm] + 0.017 tRNA(Pro) [cytoplasm] + 0.014 tRNA(Gln) [cytoplasm] + 0.021 tRNA(Arg) [cytoplasm] + 0.019 tRNA(Ser) [cytoplasm] + 0.024 tRNA(Thr) [cytoplasm] + 0.026 tRNA(Val) [cytoplasm] + 0.002 tRNA(Trp) [cytoplasm] + 0.018 tRNA(Tyr) [cytoplasm] + 0.421 capacity pm_translation [cytoplasm] + 0.421 ADP [cytoplasm] + 0.02105 capacity pm_folding [cytoplasm] + macromolecule YBL091C (P38174) [vacuole] | several | - | - | -
V_EC_r_4156_iso1: r_4156_iso1_enzyme concentration (µmol) | macromolecule YBL091C (P38174) [vacuole] + 28.944 fwd efficiency r_4156_iso1_enzyme [cytoplasm] + 28.944 rev efficiency r_4156_iso1_enzyme [cytoplasm] → 0.421 compartment density for v [vacuole] + 0.421 compartment density for cell [cell] | several | - | MAP2 | -
PROD_YBL092W: production reaction for YBL092W (µmol) | 0.012 Ala-tRNA(Ala) + 0.26 GTP + 0.39 H2O + 0.003 Asp-tRNA(Asp) + 0.004 Glu-tRNA(Glu) + 0.004 Phe-tRNA(Phe) + 0.007 Gly-tRNA(Gly) + 0.008 His-tRNA(His) + 0.008 Ile-tRNA(Ile) + 0.019 Lys-tRNA(Lys) + 0.009 Leu-tRNA(Leu) + 0.002 Met-tRNA(Met) + 0.007 Asn-tRNA(Asn) + 0.005 Pro-tRNA(Pro) + 0.002 Gln-tRNA(Gln) + 0.011 Arg-tRNA(Arg) + 0.008 Ser-tRNA(Ser) + 0.008 Thr-tRNA(Thr) + 0.009 Val-tRNA(Val) + 0.001 Trp-tRNA(Trp) + 0.003 Tyr-tRNA(Tyr) + 0.13 ATP → 0.012 tRNA(Ala) + 0.26 GDP + 0.39 phosphate + 0.52 H+ + 0.003 tRNA(Asp) + 0.004 tRNA(Glu) + 0.004 tRNA(Phe) + 0.007 tRNA(Gly) + 0.008 tRNA(His) + 0.008 tRNA(Ile) + 0.019 tRNA(Lys) + 0.009 tRNA(Leu) + 0.002 tRNA(Met) + 0.007 tRNA(Asn) + 0.005 tRNA(Pro) + 0.002 tRNA(Gln) + 0.011 tRNA(Arg) + 0.008 tRNA(Ser) + 0.008 tRNA(Thr) + 0.009 tRNA(Val) + 0.001 tRNA(Trp) + 0.003 tRNA(Tyr) + 0.13 capacity pm_translation + 0.13 ADP + 0.0065 capacity pm_folding + macromolecule YBL092W (P38061) | cytoplasm | - | - | -
PROD_YBL098W: production reaction for YBL098W (µmol) | 0.028 Ala-tRNA(Ala) + 0.92 GTP + 1.38 H2O + 0.007 Cys-tRNA(Cys) + 0.032 Asp-tRNA(Asp) + 0.026 Glu-tRNA(Glu) + 0.024 Phe-tRNA(Phe) + 0.028 Gly-tRNA(Gly) + 0.013 His-tRNA(His) + 0.037 Ile-tRNA(Ile) + 0.037 Lys-tRNA(Lys) + 0.048 Leu-tRNA(Leu) + 0.016 Met-tRNA(Met) + 0.017 Asn-tRNA(Asn) + 0.015 Pro-tRNA(Pro) + 0.012 Gln-tRNA(Gln) + 0.026 Arg-tRNA(Arg) + 0.035 Ser-tRNA(Ser) + 0.023 Thr-tRNA(Thr) + 0.016 Val-tRNA(Val) + 0.003 Trp-tRNA(Trp) + 0.017 Tyr-tRNA(Tyr) + 0.001 FAD + 0.46 ATP → 0.028 tRNA(Ala) + 0.92 GDP + 1.38 phosphate + 1.84 H+ + 0.007 tRNA(Cys) + 0.032 tRNA(Asp) + 0.026 tRNA(Glu) + 0.024 tRNA(Phe) + 0.028 tRNA(Gly) + 0.013 tRNA(His) + 0.037 tRNA(Ile) + 0.037 tRNA(Lys) + 0.048 tRNA(Leu) + 0.016 tRNA(Met) + 0.017 tRNA(Asn) + 0.015 tRNA(Pro) + 0.012 tRNA(Gln) + 0.026 tRNA(Arg) + 0.035 tRNA(Ser) + 0.023 tRNA(Thr) + 0.016 tRNA(Val) + 0.003 tRNA(Trp) + 0.017 tRNA(Tyr) + 0.46 capacity pm_translation + 0.46 ADP + 0.023 capacity pm_folding + macromolecule YBL098W (P38169) | cytoplasm | - | - | -
V_EC_KYN3OX: KYN3OX_enzyme concentration (µmol) | macromolecule YBL098W (P38169) [cytoplasm] + 4.5 fwd efficiency KYN3OX_enzyme [cytoplasm] → 0.46 compartment density for c [cytoplasm] + 0.46 compartment density for cell [cell] | several | - | BNA4 | -
PROD_YBL099W: production reaction for YBL099W (µmol) | 0.061 Ala-tRNA(Ala) [cytoplasm] + 1.09 GTP [cytoplasm] + 2.18 H2O [cytoplasm] + 0.001 Cys-tRNA(Cys) [cytoplasm] + 0.021 Asp-tRNA(Asp) [cytoplasm] + 0.037 Glu-tRNA(Glu) [cytoplasm] + 0.015 Phe-tRNA(Phe) [cytoplasm] + 0.047 Gly-tRNA(Gly) [cytoplasm] + 0.006 His-tRNA(His) [cytoplasm] + 0.03 Ile-tRNA(Ile) [cytoplasm] + 0.029 Lys-tRNA(Lys) [cytoplasm] + 0.065 Leu-tRNA(Leu) [cytoplasm] + 0.003 Met-tRNA(Met) [cytoplasm] + 0.018 Asn-tRNA(Asn) [cytoplasm] + 0.021 Pro-tRNA(Pro) [cytoplasm] + 0.026 Gln-tRNA(Gln) [cytoplasm] + 0.035 Arg-tRNA(Arg) [cytoplasm] + 0.043 Ser-tRNA(Ser) [cytoplasm] + 0.027 Thr-tRNA(Thr) [cytoplasm] + 0.044 Val-tRNA(Val) [cytoplasm] + 0.002 Trp-tRNA(Trp) [cytoplasm] + 0.014 Tyr-tRNA(Tyr) [cytoplasm] + 1.09 ATP [cytoplasm] + 0.545 ATP [mitochondrion] + 0.545 H2O [mitochondrion] → 0.061 tRNA(Ala) [cytoplasm] + 1.09 GDP [cytoplasm] + 2.18 phosphate [cytoplasm] + 2.725 H+ [cytoplasm] + 0.001 tRNA(Cys) [cytoplasm] + 0.021 tRNA(Asp) [cytoplasm] + 0.037 tRNA(Glu) [cytoplasm] + 0.015 tRNA(Phe) [cytoplasm] + 0.047 tRNA(Gly) [cytoplasm] + 0.006 tRNA(His) [cytoplasm] + 0.03 tRNA(Ile) [cytoplasm] + 0.029 tRNA(Lys) [cytoplasm] + 0.065 tRNA(Leu) [cytoplasm] + 0.003 tRNA(Met) [cytoplasm] + 0.018 tRNA(Asn) [cytoplasm] + 0.021 tRNA(Pro) [cytoplasm] + 0.026 tRNA(Gln) [cytoplasm] + 0.035 tRNA(Arg) [cytoplasm] + 0.043 tRNA(Ser) [cytoplasm] + 0.027 tRNA(Thr) [cytoplasm] + 0.044 tRNA(Val) [cytoplasm] + 0.002 tRNA(Trp) [cytoplasm] + 0.014 tRNA(Tyr) [cytoplasm] + 0.545 capacity pm_translation [cytoplasm] + 1.09 ADP [cytoplasm] + 0.02725 capacity pm_folding [cytoplasm] + 0.02725 capacity pm_tom_translocation [cytoplasm] + 0.545 ADP [mitochondrion] + 0.545 phosphate [mitochondrion] + 0.545 H+ [mitochondrion] + 0.02725 capacity pm_tim22_translocation [cytoplasm] + macromolecule YBL099W (P07251) [mitochondrial membrane] | several | - | - | -
V_EC_ATPS3m: ATPS3m_enzyme concentration (µmol) | 2 macromolecule Q0080 (P00856) [mitochondrial membrane] + 2 macromolecule Q0085 (P00854) [mitochondrial membrane] + 20 macromolecule Q0130 (P61829) [mitochondrial membrane] + 6 macromolecule YBL099W (P07251) [mitochondrial membrane] + 2 macromolecule YBR039W (P38077) [mitochondrial membrane] + 2 macromolecule YDL004W (Q12165) [mitochondrial membrane] + 2 macromolecule YDR298C (P09457) [mitochondrial membrane] + macromolecule YDR322C-A (P81449) [mitochondrial membrane] + 2 macromolecule YDR377W (Q06405) [mitochondrial membrane] + 6 macromolecule YJR121W (P00830) [mitochondrial membrane] + 2 macromolecule YKL016C (P30902) [mitochondrial membrane] + 2 macromolecule YLR295C (Q12349) [mitochondrial membrane] + 2 macromolecule YML081C-A (P81450) [mitochondrial membrane] + macromolecule YOL077W-A (P81451) [mitochondrial membrane] + 2 macromolecule YPL078C (P05626) [mitochondrial membrane] + 2 macromolecule YPL271W (P21306) [mitochondrial membrane] + macromolecule YPR020W (Q12233) [mitochondrial membrane] + 305.055 fwd efficiency ATPS3m_enzyme [cytoplasm] + 817.112 rev efficiency ATPS3m_enzyme [cytoplasm] → 11.643 compartment density for mm [mitochondrial membrane] + 11.643 compartment density for cell [cell] | several | - | ATP8 and ATP6 and OLI1 and ATP1 and ATP3 and ATP16 and ATP5 and TIM11 and ATP17 and ATP2 and ATP7 and ATP14 and ATP18 and ATP19 and ATP4 and ATP15 and ATP20 | -
PROD_YBR001C: production reaction for YBR001C (µmol) | 0.047 Ala-tRNA(Ala) [cytoplasm] + 1.56 GTP [cytoplasm] + 2.34 H2O [cytoplasm] + 0.007 Cys-tRNA(Cys) [cytoplasm] + 0.047 Asp-tRNA(Asp) [cytoplasm] + 0.058 Glu-tRNA(Glu) [cytoplasm] + 0.034 Phe-tRNA(Phe) [cytoplasm] + 0.05 Gly-tRNA(Gly) [cytoplasm] + 0.018 His-tRNA(His) [cytoplasm] + 0.039 Ile-tRNA(Ile) [cytoplasm] + 0.049 Lys-tRNA(Lys) [cytoplasm] + 0.074 Leu-tRNA(Leu) [cytoplasm] + 0.017 Met-tRNA(Met) [cytoplasm] + 0.042 Asn-tRNA(Asn) [cytoplasm] + 0.039 Pro-tRNA(Pro) [cytoplasm] + 0.021 Gln-tRNA(Gln) [cytoplasm] + 0.046 Arg-tRNA(Arg) [cytoplasm] + 0.051 Ser-tRNA(Ser) [cytoplasm] + 0.043 Thr-tRNA(Thr) [cytoplasm] + 0.038 Val-tRNA(Val) [cytoplasm] + 0.012 Trp-tRNA(Trp) [cytoplasm] + 0.048 Tyr-tRNA(Tyr) [cytoplasm] + 0.78 ATP [cytoplasm] → 0.047 tRNA(Ala) [cytoplasm] + 1.56 GDP [cytoplasm] + 2.34 phosphate [cytoplasm] + 3.12 H+ [cytoplasm] + 0.007 tRNA(Cys) [cytoplasm] + 0.047 tRNA(Asp) [cytoplasm] + 0.058 tRNA(Glu) [cytoplasm] + 0.034 tRNA(Phe) [cytoplasm] + 0.05 tRNA(Gly) [cytoplasm] + 0.018 tRNA(His) [cytoplasm] + 0.039 tRNA(Ile) [cytoplasm] + 0.049 tRNA(Lys) [cytoplasm] + 0.074 tRNA(Leu) [cytoplasm] + 0.017 tRNA(Met) [cytoplasm] + 0.042 tRNA(Asn) [cytoplasm] + 0.039 tRNA(Pro) [cytoplasm] + 0.021 tRNA(Gln) [cytoplasm] + 0.046 tRNA(Arg) [cytoplasm] + 0.051 tRNA(Ser) [cytoplasm] + 0.043 tRNA(Thr) [cytoplasm] + 0.038 tRNA(Val) [cytoplasm] + 0.012 tRNA(Trp) [cytoplasm] + 0.048 tRNA(Tyr) [cytoplasm] + 0.78 capacity pm_translation [cytoplasm] + 0.78 ADP [cytoplasm] + 0.039 capacity pm_folding [cytoplasm] + macromolecule YBR001C (P35172) [vacuole] | several | - | - | -
V_EC_TREHv_iso1: TREHv_iso1_enzyme concentration (µmol) | macromolecule YBR001C (P35172) [vacuole] + 21.168 fwd efficiency TREHv_iso1_enzyme [cytoplasm] → 0.78 compartment density for v [vacuole] + 0.78 compartment density for cell [cell] | several | - | NTH2 | -
PROD_YBR002C: production reaction for YBR002C (µmol) | 0.016 Ala-tRNA(Ala) [cytoplasm] + 0.572 GTP [cytoplasm] + 0.858 H2O [cytoplasm] + 0.005 Cys-tRNA(Cys) [cytoplasm] + 0.015 Asp-tRNA(Asp) [cytoplasm] + 0.027 Glu-tRNA(Glu) [cytoplasm] + 0.014 Phe-tRNA(Phe) [cytoplasm] + 0.018 Gly-tRNA(Gly) [cytoplasm] + 0.007 His-tRNA(His) [cytoplasm] + 0.02 Ile-tRNA(Ile) [cytoplasm] + 0.021 Lys-tRNA(Lys) [cytoplasm] + 0.03 Leu-tRNA(Leu) [cytoplasm] + 0.007 Met-tRNA(Met) [cytoplasm] + 0.01 Asn-tRNA(Asn) [cytoplasm] + 0.008 Pro-tRNA(Pro) [cytoplasm] + 0.003 Gln-tRNA(Gln) [cytoplasm] + 0.022 Arg-tRNA(Arg) [cytoplasm] + 0.021 Ser-tRNA(Ser) [cytoplasm] + 0.016 Thr-tRNA(Thr) [cytoplasm] + 0.016 Val-tRNA(Val) [cytoplasm] + 0.004 Trp-tRNA(Trp) [cytoplasm] + 0.006 Tyr-tRNA(Tyr) [cytoplasm] + 0.001 Mg(2+) [cytoplasm] + 0.286 ATP [cytoplasm] → 0.016 tRNA(Ala) [cytoplasm] + 0.572 GDP [cytoplasm] + 0.858 phosphate [cytoplasm] + 1.144 H+ [cytoplasm] + 0.005 tRNA(Cys) [cytoplasm] + 0.015 tRNA(Asp) [cytoplasm] + 0.027 tRNA(Glu) [cytoplasm] + 0.014 tRNA(Phe) [cytoplasm] + 0.018 tRNA(Gly) [cytoplasm] + 0.007 tRNA(His) [cytoplasm] + 0.02 tRNA(Ile) [cytoplasm] + 0.021 tRNA(Lys) [cytoplasm] + 0.03 tRNA(Leu) [cytoplasm] + 0.007 tRNA(Met) [cytoplasm] + 0.01 tRNA(Asn) [cytoplasm] + 0.008 tRNA(Pro) [cytoplasm] + 0.003 tRNA(Gln) [cytoplasm] + 0.022 tRNA(Arg) [cytoplasm] + 0.021 tRNA(Ser) [cytoplasm] + 0.016 tRNA(Thr) [cytoplasm] + 0.016 tRNA(Val) [cytoplasm] + 0.004 tRNA(Trp) [cytoplasm] + 0.006 tRNA(Tyr) [cytoplasm] + 0.286 capacity pm_translation [cytoplasm] + 0.286 ADP [cytoplasm] + 0.0143 capacity pm_folding [cytoplasm] + macromolecule YBR002C (P35196) [lipid particle] | several | - | - | -
V_EC_r_0293: r_0293_enzyme concentration (µmol) | macromolecule YBR002C (P35196) [lipid particle] + macromolecule YDL193W (Q12063) [lipid particle] + 35.585 fwd efficiency r_0293_enzyme [cytoplasm] → 0.661 compartment density for lp [lipid particle] + 0.661 compartment density for cell [cell] | several | - | RER2 and NUS1 | -
V_EC_r_0291: r_0291_enzyme concentration (µmol) | macromolecule YBR002C (P35196) [lipid particle] + macromolecule YDL193W (Q12063) [lipid particle] + 35.585 fwd efficiency r_0291_enzyme [cytoplasm] → 0.661 compartment density for lp [lipid particle] + 0.661 compartment density for cell [cell] | several | - | RER2 and NUS1 | -
V_EC_r_0284: r_0284_enzyme concentration (µmol) | macromolecule YBR002C (P35196) [lipid particle] + macromolecule YDL193W (Q12063) [lipid particle] + 35.585 fwd efficiency r_0284_enzyme [cytoplasm] → 0.661 compartment density for lp [lipid particle] + 0.661 compartment density for cell [cell] | several | - | RER2 and NUS1 | -
V_EC_r_0292: r_0292_enzyme concentration (µmol) | macromolecule YBR002C (P35196) [lipid particle] + macromolecule YDL193W (Q12063) [lipid particle] + 35.585 fwd efficiency r_0292_enzyme [cytoplasm] → 0.661 compartment density for lp [lipid particle] + 0.661 compartment density for cell [cell] | several | - | RER2 and NUS1 | -
V_EC_r_0287: r_0287_enzyme concentration (µmol) | macromolecule YBR002C (P35196) [lipid particle] + macromolecule YDL193W (Q12063) [lipid particle] + 35.585 fwd efficiency r_0287_enzyme [cytoplasm] → 0.661 compartment density for lp [lipid particle] + 0.661 compartment density for cell [cell] | several | - | RER2 and NUS1 | -
V_EC_r_0289: r_0289_enzyme concentration (µmol) | macromolecule YBR002C (P35196) [lipid particle] + macromolecule YDL193W (Q12063) [lipid particle] + 35.585 fwd efficiency r_0289_enzyme [cytoplasm] → 0.661 compartment density for lp [lipid particle] + 0.661 compartment density for cell [cell] | several | - | RER2 and NUS1 | -
V_EC_r_0281: r_0281_enzyme concentration (µmol) | macromolecule YBR002C (P35196) [lipid particle] + macromolecule YDL193W (Q12063) [lipid particle] + 35.585 fwd efficiency r_0281_enzyme [cytoplasm] → 0.661 compartment density for lp [lipid particle] + 0.661 compartment density for cell [cell] | several | - | RER2 and NUS1 | -
V_EC_r_0288: r_0288_enzyme concentration (µmol) | macromolecule YBR002C (P35196) [lipid particle] + macromolecule YDL193W (Q12063) [lipid particle] + 35.585 fwd efficiency r_0288_enzyme [cytoplasm] → 0.661 compartment density for lp [lipid particle] + 0.661 compartment density for cell [cell] | several | - | RER2 and NUS1 | -
V_EC_r_0290: r_0290_enzyme concentration (µmol) | macromolecule YBR002C (P35196) [lipid particle] + macromolecule YDL193W (Q12063) [lipid particle] + 35.585 fwd efficiency r_0290_enzyme [cytoplasm] → 0.661 compartment density for lp [lipid particle] + 0.661 compartment density for cell [cell] | several | - | RER2 and NUS1 | -
V_EC_r_0286: r_0286_enzyme concentration (µmol) | macromolecule YBR002C (P35196) [lipid particle] + macromolecule YDL193W (Q12063) [lipid particle] + 35.585 fwd efficiency r_0286_enzyme [cytoplasm] → 0.661 compartment density for lp [lipid particle] + 0.661 compartment density for cell [cell] | several | - | RER2 and NUS1 | -
V_EC_r_0294: r_0294_enzyme concentration (µmol) | macromolecule YBR002C (P35196) [lipid particle] + macromolecule YDL193W (Q12063) [lipid particle] + 8.73 fwd efficiency r_0294_enzyme [cytoplasm] + 8.73 rev efficiency r_0294_enzyme [cytoplasm] → 0.661 compartment density for lp [lipid particle] + 0.661 compartment density for cell [cell] | several | - | RER2 and NUS1 | -
V_EC_r_0282: r_0282_enzyme concentration (µmol) | macromolecule YBR002C (P35196) [lipid particle] + macromolecule YDL193W (Q12063) [lipid particle] + 35.585 fwd efficiency r_0282_enzyme [cytoplasm] → 0.661 compartment density for lp [lipid particle] + 0.661 compartment density for cell [cell] | several | - | RER2 and NUS1 | -
V_EC_r_0283: r_0283_enzyme concentration (µmol) | macromolecule YBR002C (P35196) [lipid particle] + macromolecule YDL193W (Q12063) [lipid particle] + 35.585 fwd efficiency r_0283_enzyme [cytoplasm] → 0.661 compartment density for lp [lipid particle] + 0.661 compartment density for cell [cell] | several | - | RER2 and NUS1 | -
V_EC_r_0285: r_0285_enzyme concentration (µmol) | macromolecule YBR002C (P35196) [lipid particle] + macromolecule YDL193W (Q12063) [lipid particle] + 35.585 fwd efficiency r_0285_enzyme [cytoplasm] → 0.661 compartment density for lp [lipid particle] + 0.661 compartment density for cell [cell] | several | - | RER2 and NUS1 | -
PROD_YBR003W: production reaction for YBR003W (µmol) | 0.035 Ala-tRNA(Ala) [cytoplasm] + 0.946 GTP [cytoplasm] + 1.892 H2O [cytoplasm] + 0.005 Cys-tRNA(Cys) [cytoplasm] + 0.027 Asp-tRNA(Asp) [cytoplasm] + 0.028 Glu-tRNA(Glu) [cytoplasm] + 0.017 Phe-tRNA(Phe) [cytoplasm] + 0.024 Gly-tRNA(Gly) [cytoplasm] + 0.015 His-tRNA(His) [cytoplasm] + 0.034 Ile-tRNA(Ile) [cytoplasm] + 0.034 Lys-tRNA(Lys) [cytoplasm] + 0.057 Leu-tRNA(Leu) [cytoplasm] + 0.008 Met-tRNA(Met) [cytoplasm] + 0.021 Asn-tRNA(Asn) [cytoplasm] + 0.027 Pro-tRNA(Pro) [cytoplasm] + 0.013 Gln-tRNA(Gln) [cytoplasm] + 0.028 Arg-tRNA(Arg) [cytoplasm] + 0.043 Ser-tRNA(Ser) [cytoplasm] + 0.022 Thr-tRNA(Thr) [cytoplasm] + 0.025 Val-tRNA(Val) [cytoplasm] + 0.002 Trp-tRNA(Trp) [cytoplasm] + 0.008 Tyr-tRNA(Tyr) [cytoplasm] + 0.002 Mg(2+) [cytoplasm] + 0.946 ATP [cytoplasm] + 0.473 ATP [mitochondrion] + 0.473 H2O [mitochondrion] → 0.035 tRNA(Ala) [cytoplasm] + 0.946 GDP [cytoplasm] + 1.892 phosphate [cytoplasm] + 2.365 H+ [cytoplasm] + 0.005 tRNA(Cys) [cytoplasm] + 0.027 tRNA(Asp) [cytoplasm] + 0.028 tRNA(Glu) [cytoplasm] + 0.017 tRNA(Phe) [cytoplasm] + 0.024 tRNA(Gly) [cytoplasm] + 0.015 tRNA(His) [cytoplasm] + 0.034 tRNA(Ile) [cytoplasm] + 0.034 tRNA(Lys) [cytoplasm] + 0.057 tRNA(Leu) [cytoplasm] + 0.008 tRNA(Met) [cytoplasm] + 0.021 tRNA(Asn) [cytoplasm] + 0.027 tRNA(Pro) [cytoplasm] + 0.013 tRNA(Gln) [cytoplasm] + 0.028 tRNA(Arg) [cytoplasm] + 0.043 tRNA(Ser) [cytoplasm] + 0.022 tRNA(Thr) [cytoplasm] + 0.025 tRNA(Val) [cytoplasm] + 0.002 tRNA(Trp) [cytoplasm] + 0.008 tRNA(Tyr) [cytoplasm] + 0.473 capacity pm_translation [cytoplasm] + 0.946 ADP [cytoplasm] + 0.02365 capacity pm_folding [cytoplasm] + 0.02365 capacity pm_tom_translocation [cytoplasm] + 0.473 ADP [mitochondrion] + 0.473 phosphate [mitochondrion] + 0.473 H+ [mitochondrion] + 0.02365 capacity pm_tim23_translocation [cytoplasm] + macromolecule YBR003W (P18900) [mitochondrion] | several | - | - | -
V_EC_PPTTm: PPTTm_enzyme concentration (µmol) | 2 macromolecule YBR003W (P18900) [mitochondrion] + 1.34563 fwd efficiency PPTTm_enzyme [cytoplasm] → 0.946 compartment density for m [mitochondrion] + 0.946 compartment density for cell [cell] | several | - | COQ1 | -
PROD_YBR004C: production reaction for YBR004C (µmol) | 0.022 Ala-tRNA(Ala) [cytoplasm] + 0.866 GTP [cytoplasm] + 1.299 H2O [cytoplasm] + 0.008 Cys-tRNA(Cys) [cytoplasm] + 0.009 Asp-tRNA(Asp) [cytoplasm] + 0.01 Glu-tRNA(Glu) [cytoplasm] + 0.045 Phe-tRNA(Phe) [cytoplasm] + 0.013 Gly-tRNA(Gly) [cytoplasm] + 0.005 His-tRNA(His) [cytoplasm] + 0.04 Ile-tRNA(Ile) [cytoplasm] + 0.025 Lys-tRNA(Lys) [cytoplasm] + 0.056 Leu-tRNA(Leu) [cytoplasm] + 0.004 Met-tRNA(Met) [cytoplasm] + 0.02 Asn-tRNA(Asn) [cytoplasm] + 0.019 Pro-tRNA(Pro) [cytoplasm] + 0.015 Gln-tRNA(Gln) [cytoplasm] + 0.014 Arg-tRNA(Arg) [cytoplasm] + 0.044 Ser-tRNA(Ser) [cytoplasm] + 0.02 Thr-tRNA(Thr) [cytoplasm] + 0.023 Val-tRNA(Val) [cytoplasm] + 0.014 Trp-tRNA(Trp) [cytoplasm] + 0.027 Tyr-tRNA(Tyr) [cytoplasm] + 0.433 ATP [cytoplasm] → 0.022 tRNA(Ala) [cytoplasm] + 0.866 GDP [cytoplasm] + 1.299 phosphate [cytoplasm] + 1.732 H+ [cytoplasm] + 0.008 tRNA(Cys) [cytoplasm] + 0.009 tRNA(Asp) [cytoplasm] + 0.01 tRNA(Glu) [cytoplasm] + 0.045 tRNA(Phe) [cytoplasm] + 0.013 tRNA(Gly) [cytoplasm] + 0.005 tRNA(His) [cytoplasm] + 0.04 tRNA(Ile) [cytoplasm] + 0.025 tRNA(Lys) [cytoplasm] + 0.056 tRNA(Leu) [cytoplasm] + 0.004 tRNA(Met) [cytoplasm] + 0.02 tRNA(Asn) [cytoplasm] + 0.019 tRNA(Pro) [cytoplasm] + 0.015 tRNA(Gln) [cytoplasm] + 0.014 tRNA(Arg) [cytoplasm] + 0.044 tRNA(Ser) [cytoplasm] + 0.02 tRNA(Thr) [cytoplasm] + 0.023 tRNA(Val) [cytoplasm] + 0.014 tRNA(Trp) [cytoplasm] + 0.027 tRNA(Tyr) [cytoplasm] + 0.433 capacity pm_translation [cytoplasm] + 0.433 ADP [cytoplasm] + 0.02165 capacity pm_folding [cytoplasm] + macromolecule YBR004C (P38211) [endoplasmic reticulum] | several | - | - | -
V_EC_r_0521: r_0521_enzyme concentration (µmol) | macromolecule YBR004C (P38211) [endoplasmic reticulum] + macromolecule YNL158W (P53896) [endoplasmic reticulum] + 18.324 fwd efficiency r_0521_enzyme [cytoplasm] + 18.324 rev efficiency r_0521_enzyme [cytoplasm] → 0.631 compartment density for er [endoplasmic reticulum] + 0.631 compartment density for cell [cell] | several | - | GPI18 and PGA1 | -
PROD_YBR006W: production reaction for YBR006W (µmol) | 0.042 Ala-tRNA(Ala) + 0.994 GTP + 1.491 H2O + 0.011 Cys-tRNA(Cys) + 0.019 Asp-tRNA(Asp) + 0.036 Glu-tRNA(Glu) + 0.024 Phe-tRNA(Phe) + 0.039 Gly-tRNA(Gly) + 0.007 His-tRNA(His) + 0.03 Ile-tRNA(Ile) + 0.037 Lys-tRNA(Lys) + 0.041 Leu-tRNA(Leu) + 0.009 Met-tRNA(Met) + 0.023 Asn-tRNA(Asn) + 0.026 Pro-tRNA(Pro) + 0.009 Gln-tRNA(Gln) + 0.015 Arg-tRNA(Arg) + 0.033 Ser-tRNA(Ser) + 0.035 Thr-tRNA(Thr) + 0.04 Val-tRNA(Val) + 0.004 Trp-tRNA(Trp) + 0.017 Tyr-tRNA(Tyr) + 0.497 ATP → 0.042 tRNA(Ala) + 0.994 GDP + 1.491 phosphate + 1.988 H+ + 0.011 tRNA(Cys) + 0.019 tRNA(Asp) + 0.036 tRNA(Glu) + 0.024 tRNA(Phe) + 0.039 tRNA(Gly) + 0.007 tRNA(His) + 0.03 tRNA(Ile) + 0.037 tRNA(Lys) + 0.041 tRNA(Leu) + 0.009 tRNA(Met) + 0.023 tRNA(Asn) + 0.026 tRNA(Pro) + 0.009 tRNA(Gln) + 0.015 tRNA(Arg) + 0.033 tRNA(Ser) + 0.035 tRNA(Thr) + 0.04 tRNA(Val) + 0.004 tRNA(Trp) + 0.017 tRNA(Tyr) + 0.497 capacity pm_translation + 0.497 ADP + 0.02485 capacity pm_folding + macromolecule YBR006W (P38067) | cytoplasm | - | - | -
V_EC_SSALy: SSALy_enzyme concentration (µmol) | macromolecule YBR006W (P38067) [cytoplasm] + 11.826 fwd efficiency SSALy_enzyme [cytoplasm] → 0.497 compartment density for c [cytoplasm] + 0.497 compartment density for cell [cell] | several | - | UGA2 | -